Biosynthesis of various plant secondary metabolites - Curtobacterium sp. YC1
KEGG pathway cuy00999
Organism: Curtobacterium sp. YC1 (Prokaryotes > Bacteria > Actinomycetota > Curtobacterium)
Genes are placed on KEGG's reference pathway by orthology. The organism may not use every step.
Only part of this genome's gene assignments is listed here.
Class: Metabolism > Biosynthesis of other secondary metabolites

Reactions
* cis-beta-D-Glucosyl-2-hydroxycinnamate => cis-2-Hydroxycinnamate. cis-beta-D-Glucosyl-2-hydroxycinnamate + H2O <=> cis-2-Hydroxycinnamate + D-Glucose (R04998, EC 3.2.1.21). Catalysed by beta-glucosidase: I8920_13180; beta-glucosidase: I8920_02125.
